NT5037 (franciscozorrilla/melanie_screen_GEMs): Reactions with no subsystem
Organism: an organism or community that the file does not name
23 reactions and 18 genes.

1. Alcohol dehydrogenase (ethanol, NADP), EC 1.1.1.71
   Acetaldehyde + H+ + NADPH -> Ethanol + NADP+  (cytosol)
   Genes: NC_014376_1_572

2. Alcohol dehydrogenase (propanol), EC 1.1.1.202
   NAD+ + 1-Propanol <-> H+ + NADH + Propanal  (cytosol)
   Genes: NC_014376_1_1812

3. Alcohol dehydrogenase (butanol) NADP depnedent, EC 1.1.1, 1.1.1.-, 1.1.1.1
   NADP+ + Butanol -> Butanal + H+ + NADPH  (cytosol)
   Genes: NC_014376_1_815

4. Arsenate reductase (thioredoxin), EC 1.20.4.4
   Arsenate + Reduced thioredoxin -> Arsenite + H2O + Oxidized thioredoxin  (cytosol)
   Genes: NC_014376_1_3525

5. 4 carboxymuconolactone decarboxylase, EC 4.1.1.44
   4-Carboxymuconolactone -> CO2 + H+ + 5-Oxo-4,5-dihydrofuran-2-acetate  (cytosol)
   Genes: NC_014376_1_1201

6. Cystathionine b synthase
   L-Homocysteine + L-Serine -> H2O + L Cystathionine  (cytosol)

7. Cystathionine g lyase
   H2O + L Cystathionine -> 2-Oxobutanoate + L-Cysteine + Ammonium  (cytosol)
   Genes: NC_014376_1_2887

8. Cysteine lyase (nadph)
   L-Cysteine + H+ + NADPH -> L-Alanine + Hydrogen sulfide + NADP+  (cytosol)
   Genes: NC_014376_1_1018

9. Biomass reaction
   0.000215957 10-Formyltetrahydrofolate + 0.497466 L-Alanine + 0.000215957 S-Adenosyl-L-methionine + 0.286451 L-Arginine + 0.233442 L-Asparagine + 0.233442 L-Aspartate + 52.4155 ATP + 0.00504062 Calcium + 0.00504062 Chloride + 0.000557809 CoA + 9.68419e-05 Co2+ + 0.129292 CTP + 0.000686609 Cu2+ + 0.0886878 L-Cysteine + 0.0253397 DATP + 0.0261638 DCTP + 0.0261638 DGTP + 0.0253397 DTTP + 0.000215957 FAD + 0.00650293 Fe2+ + 0.00756142 Fe3+ + 0.254849 L-Glutamine + 0.254849 L-Glutamate + 0.59329 Glycine + 0.208303 GTP + 47.0666 H2O + 0.0917461 L-Histidine + 0.281354 L-Isoleucine + 0.189029 Potassium + 0.436303 L-Leucine + 0.332324 L-Lysine + 0.148832 L-Methionine + 0.00840103 Magnesium + 0.000215957 5,10-Methylenetetrahydrofolate + 0.000669178 Mn2+ + 9.68419e-05 Menaquinol 8 + 0.00177318 NAD+ + 0.000432883 NADP+ + 0.179414 L-Phenylalanine + 0.214074 L-Proline + 0.000215957 Pyridoxal 5'-phosphate + 0.000215957 Riboflavin + 0.208977 L-Serine + 0.004201 Sulfate + 0.000215957 5,6,7,8-Tetrahydrofolate + 0.000215957 Thiamine diphosphate + 0.245675 L-Threonine + 0.0550478 L-Tryptophan + 0.133541 L-Tyrosine + 0.0968419 Undecaprenyl-diphospho-N-acetylmuramoyl-(N-acetylglucosamine)-L-ala-D-glu-meso-2,6-diaminopimeloyl-D-ala-D-ala + 0.139553 UTP + 0.409798 L-Valine + 0.000330231 Zinc -> 52.2462 ADP + 52.2462 H+ + 52.242 Phosphate + 0.749462 Diphosphate  (cytosol)

10. SCYSSL
   2 Reduced glutathione + S-Sulfo-L-cysteine <-> L-Cysteine + Oxidized glutathione + H+ + Sulfite  (cytosol)

11. LL-diaminopimelate aminotransferase, EC 2.6.1.83
   LL-2,6-Diaminoheptanedioate + 2-Oxoglutarate -> L-Glutamate + H+ + H2O + 2,3,4,5-Tetrahydrodipicolinate  (cytosol)
   Genes: NC_014376_1_1267

12. 3 hydroxyacyl CoA dehydratase  3 hydroxydodecanoyl CoA
   (S)-3-Hydroxydodecanoyl-CoA <-> H2O + Trans Dodec 2 enoyl CoA  (cytosol)

13. Glutathione peroxidase
   Oxidized glutathione + 2 H2O <-> 2 Reduced glutathione + Hydrogen peroxide  (extracellular space)
   Genes: NC_014376_1_3161

14. Acetohydroxy acid isomeroreductase, EC 1.1.1.86
   (S)-2-Acetolactate + H+ + NADPH -> (R)-2,3-Dihydroxy-3-methylbutanoate + NADP+  (cytosol)
   Genes: NC_014376_1_2187

15. KDOCT, EC 2.7.7.38
   CTP + 3-Deoxy-D-manno-2-octulosonate -> CMP-3-deoxy-D-manno-octulosonate + Diphosphate  (cytosol)

16. Methylmalonate semialdehyde dehydrogenase
   CoA + NAD+ + 2R 2 Methyl 3 oxopropanoate -> CO2 + NADH + Propanoyl-CoA  (cytosol)
   Genes: NC_014376_1_3915

17. NADH oxidase, EC 1.6.3.3
   H+ + NADH + O2 -> Hydrogen peroxide + NAD+  (cytosol)
   Genes: NC_014376_1_4049 and NC_014376_1_4050

18. Phosphoglycerate mutase, EC 5.4.2.12
   3-Phospho-D-glycerate <-> D-Glycerate 2-phosphate  (cytosol)
   Genes: NC_014376_1_1869 or NC_014376_1_832

19. Oxygen Independent coproporphyrinogen-III oxidase
   2 S-Adenosyl-L-methionine + Coproporphyrinogen III + 2 NADPH + 2 Ferredoxin (oxidized form 4:2) -> 2 CO2 + 2 5'-Deoxyadenosine + 2 H+ + 2 L-Methionine + 2 NADP+ + Protoporphyrinogen IX + 2 Ferredoxin (reduced form 4:2)  (cytosol)
   Genes: NC_014376_1_879

20. Ferredoxin : nadp reductase
   H+ + NADH + 2 NADP+ + Ferredoxin (reduced form 4:2) -> NAD+ + 2 NADPH + Ferredoxin (oxidized form 4:2)  (cytosol)
   Genes: NC_014376_1_2896

21. Pyruvate synthase
   CoA + Pyruvate + Ferredoxin (oxidized form 4:2) <-> Acetyl-CoA + CO2 + H+ + Ferredoxin (reduced form 4:2)  (cytosol)
   Genes: NC_014376_1_1684

22. Hydroxymethylglutaryl CoA synthase (ir), EC 2.3.3.10
   Acetoacetyl-CoA + Acetyl-CoA + H2O -> CoA + H+ + Hydroxymethylglutaryl CoA C27H39N7O20P3S  (cytosol)

23. Hydroxymethylglutaryl CoA reductase (ir), EC 1.1.1.34
   2 H+ + 2 NADPH + Hydroxymethylglutaryl CoA C27H39N7O20P3S -> CoA + 2 NADP+ + R Mevalonate  (cytosol)

Genes: NC_014376_1_572, NC_014376_1_1812, NC_014376_1_815, NC_014376_1_3525, NC_014376_1_1201, NC_014376_1_879, NC_014376_1_1018, NC_014376_1_2887, NC_014376_1_1267, NC_014376_1_2896, NC_014376_1_3161, NC_014376_1_2187, NC_014376_1_3915, NC_014376_1_4049, NC_014376_1_4050, NC_014376_1_1869, NC_014376_1_832, NC_014376_1_1684